One subsystem of AGORA2 Candidatus Pelagibacter sp IMCC9063, a genome-scale metabolic model of Candidatus Pelagibacter sp IMCC9063, version 2.01: 3 reactions and 4 genes.

- NAD+ + Prephenate → 3-(4-hydroxyphenyl)pyruvate + CO2 + NADH in the cytosol. prephenate dehydrogenase (EC 1.3.1.12), encoded by SAR11G3_RS02360.
- 2-Oxoglutarate + L-tyrosine ⇌ 3-(4-hydroxyphenyl)pyruvate + L-glutamate in the cytosol. Tyrosine Transaminase (EC 2.6.1.1, 2.6.1.5, 2.6.1.57, 2.6.1.9), encoded by SAR11G3_RS03440 or SAR11G3_RS04675 or SAR11G3_RS02085.
- NADP+ + Prephenate → 3-(4-hydroxyphenyl)pyruvate + CO2 + NADPH in the cytosol. PrephenateNADP+ oxidoreductase(decarboxylating) (EC 1.3.1.13), encoded by SAR11G3_RS02360.

Subsystem: Tyrosine metabolism